One subsystem of acMicro-4 (celawson87/reverseEcology), a genome-scale metabolic model of an organism or community that the file does not name: 6 reactions and 5 genes.
The model file names no subsystems; reactions are grouped by the subsystem or pathway that their identifiers have in BiGG, VMH, KEGG or MetaCyc, so a group may be only a fragment of its pathway.

1. Undecaprenyl-diphosphate phosphohydrolase, EC 3.6.1.27
   H2O + Bactoprenyl diphosphate -> Phosphate + H+ + Undecaprenylphosphate  (cytosol)
   Genes: acMicro-4_CDS_1419

2. UDPMurAc(oyl-L-Ala-D-gamma-Glu-L-Lys-D-Ala-D-Ala):undecaprenyl-, EC 2.7.8.13
   Undecaprenylphosphate + UDP-N-acetylmuramoyl-L-alanyl-D-glutamyl-6-carboxy-L-lysyl-D-alanyl- D-alanine <-> UMP + Undecaprenyl-diphospho-N-acetylmuramoyl-L-alanyl-D-glutamyl-meso-2-6-diaminopimeloyl-D-alanyl-D-alanine  (cytosol)
   Genes: acMicro-4_CDS_1376

3. UDPMurAc(oyl-L-Ala-D-gamma-Glu-L-Lys-D-Ala-D-Ala):undecaprenyl-, EC 2.7.8.13
   Undecaprenylphosphate + UDPMurAc(oyl-L-Ala-D-gamma-Glu-L-Lys-D-Ala-D-Ala) <-> UMP + MurAc(oyl-L-Ala-D-gamma-Glu-L-Lys-D-Ala-D-Ala)-diphospho- undecaprenol  (cytosol)
   Genes: acMicro-4_CDS_1376

4. UDP-N-acetylglucosamine-N-acetylmuramyl-(pentapeptide)pyrophosphoryl-undecaprenol N-acetylglucosamine transferase, EC 2.4.1.227
   UDP-N-acetylglucosamine + MurAc(oyl-L-Ala-D-gamma-Glu-L-Lys-D-Ala-D-Ala)-diphospho- undecaprenol <-> UDP + Undecaprenyl-diphospho-N-acetylmuramoyl-(N-acetylglucosamine)-L-alanyl-gamma-D-glutamyl-L-lysyl-D-alanyl-D-alanine  (cytosol)
   Genes: acMicro-4_CDS_1379

5. Undecaprenyl-diphospho-N-acetylmuramoyl-(N-acetylglucosamine)-, EC 6.3.5.-
   ATP + NH3 + Undecaprenyl-diphospho-N-acetylmuramoyl-(N-acetylglucosamine)-L-alanyl-gamma-D-glutamyl-L-lysyl-D-alanyl-D-alanine -> ADP + Phosphate + H+ + Undecaprenyl-diphospho-N-acetylmuramoyl-(N-acetylglucosamine)-L-alanyl-D-isoglutaminyl-L-lysyl-D-alanyl-D-alanine  (cytosol)
   Genes: acMicro-4_CDS_1607 or acMicro-4_CDS_1609

6. UDP-N-acetylglucosamine-N-acetylmuramyl-(pentapeptide)pyrophosphoryl-undecaprenol N-acetylglucosamine transferase, EC 2.4.1.227
   UDP-N-acetylglucosamine + Undecaprenyl-diphospho-N-acetylmuramoyl-L-alanyl-D-glutamyl-meso-2-6-diaminopimeloyl-D-alanyl-D-alanine <-> UDP + Undecaprenyl-diphospho-N-acetylmuramoyl--N-acetylglucosamine-L-ala-D-glu-meso-2-6-diaminopimeloyl-D-ala-D-ala  (cytosol)
   Genes: acMicro-4_CDS_1379

Genes: acMicro-4_CDS_1607, acMicro-4_CDS_1609, acMicro-4_CDS_1419, acMicro-4_CDS_1379, acMicro-4_CDS_1376

Subsystem: Peptidoglycan biosynthesis